One subsystem of AGORA2 Helicobacter pylori CPY1962, a genome-scale metabolic model of Helicobacter pylori CPY1962, version 2.01: 3 reactions and 2 genes.
Reactions are grouped by the subsystem they have in other AGORA2 strains.

- alpha,beta-Dihydroxyethyl-ThDP + formaldehyde <-> glycerone + H+ + Thiamine diphosphate in the cytoplasm. alpha,beta-Dihydroxyethyl-TPP:formaldehyde glycolaldehydetransferase, encoded by WP_001868732.1.
- formaldehyde + D-xylulose 5-phosphate(2-) <-> glycerone + Glyceraldehyde 3-phosphate in the cytoplasm. D-Xylulose-5-phosphate:formaldehyde glycolaldehydetransferase, encoded by WP_001868732.1.
- 5,10-Methylenetetrahydromethanopterin + NADP+ <-> 5,10-Methenyl-5,6,7,8-tetrahydromethanopterin + NADPH in the cytoplasm. 5,10-Methylenetetrahydromethanopterin: NADP+ Oxidoreductase, encoded by WP_001169368.1.

Subsystem: Methane metabolism